Pyruvate metabolism in Mycobacterium avium subsp paratuberculosis JQ6
Subsystem of AGORA2 Mycobacterium avium subsp paratuberculosis JQ6, a genome-scale metabolic model of Mycobacterium avium subsp paratuberculosis JQ6, version 2.01. It holds 15 reactions and 43 genes.
Reactions are grouped by the subsystem they have in other AGORA2 strains.

reaction | equation | compartment | EC | gene rule | PMID
AACGLYDH: aldehyde dehydrogenase (aminoacetaldehyde, nad[c]) | Aminoacetaldehyde + H2O + NAD+ ⇌ Glycine + 2 H+ + NADH | cytoplasm | 1.2.1.3 | IC39_RS08105 or IC39_RS16080 or WP_015632618.1 or WP_003873756.1 or IC39_RS09580 or IC39_RS04985 or WP_003874073.1 or WP_003872457.1 or IC39_RS17705 or IC39_RS04290 or WP_003875763.1 or IC39_RS10450 or IC39_RS10185 or WP_003875426.1 or WP_003874259.1 or WP_016705823.1 or IC39_RS01770 or WP_042908431.1 or IC39_RS15325 | -
ACKr: acetate kinase | Acetate + ATP ⇌ Acetyl phosphate + ADP | cytoplasm | 2.7.2.1 | IC39_RS08440 or WP_003873824.1 | -
ACTNR: (R)-Acetoin racemase | (R)-Acetoin ⇌ (S)-Acetoin | cytoplasm | - | WP_003872544.1 or IC39_RS02190 | -
AKGS: 2-Oxogluterate synthase | CO2 + NADH + Succinyl-CoA → 2-Oxoglutarate + CoA + NAD+ | cytoplasm | 1.2.4.2, 1.8.1.4, 2.3.1.61 | IC39_RS16630 or IC39_RS16630 | -
ALCD19: alcohol dehydrogenase (glycerol) | D-Glyceraldehyde + H+ + NADH ⇌ Glycerol + NAD+ | cytoplasm | 1.1.1.1 | WP_003873252.1 or IC39_RS13665 or WP_016705601.1 or WP_042909021.1 or IC39_RS05125 or WP_003875756.1 or IC39_RS17670 or IC39_RS21660 or WP_003875290.1 | -
LACL: S lactate acetaldehyde lyase formate forming | L-lactate → Acetaldehyde + Formate | cytoplasm | - | IC39_RS07995 | -
ACALD: acetaldehyde dehydrogenase (acetylating) | Acetaldehyde + CoA + NAD+ ⇌ Acetyl-CoA + H+ + NADH | cytoplasm | 1.2.1.10 | WP_003875690.1 | -
L_LACD: L-Lactate dehydrogenase, irreversible | 2 Ferricytochrome c + L-lactate → 2 Ferrocytochrome C + 2 H+ + Pyruvate | cytoplasm | - | IC39_RS21525 | -
ACHBS: 2-aceto-2-hydroxybutanoate synthase | 2-Oxobutanoate + H+ + Pyruvate → (S)-2-Aceto-2-hydroxybutanoate + CO2 | cytoplasm | 2.2.1.6 | WP_003872198.1 | -
HOHPL: 4-hydroxy-2-oxohexanoate pyruvate-lyase (propanal-forming) | Propanal + Pyruvate ⇌ 4-Hydroxy-2-oxohexanoate | cytoplasm | - | IC39_RS17365 or WP_003875691.1 | -
L_LACD2: L-Lactate dehydrogenase (ubiquinone) | L-lactate + Ubiquinone-8 → Pyruvate + Ubiquinol-8 | cytoplasm | 1.1.2.3 | IC39_RS21525 | -
L_LACD3: L-Lactate dehydrogenase (menaquinone) | L-lactate + Menaquinone 8 → Menaquinol 8 + Pyruvate | cytoplasm | 1.1.2.3 | IC39_RS21525 | -
PPC: phosphoenolpyruvate carboxylase | CO2 + H2O + Phosphoenolpyruvate → H+ + Oxaloacetate + phosphate | cytoplasm | 4.1.1.31 | IC39_RS12835 | -
GLYOX: Hydroxyacylglutathione Hydrolase | H2O + (R)-S-lactoylglutathionate(1-) → Reduced glutathione + H+ + D-lactate | cytoplasm | 3.1.2.6 | IC39_RS02830 | -
LGTHL: Lactoylglutathione Lyase | Reduced glutathione + methylglyoxal → (R)-S-lactoylglutathionate(1-) | cytoplasm | 4.4.1.5 | WP_003876496.1 or IC39_RS09515 | -